NAD Metabolism in Klebsiella aerogenes KCTC 2190
Subsystem of EMBL GEMs Klebsiella aerogenes KCTC 2190, a genome-scale metabolic model of Klebsiella aerogenes KCTC 2190. It holds 3 reactions and 2 genes.
The model file names no subsystems; reactions are grouped by the subsystem or pathway that their identifiers have in BiGG, VMH, KEGG or MetaCyc, so a group may be only a fragment of its pathway.

reaction | equation | compartment | EC | gene rule | PMID
NMNHYD: Nicotinamide ribonucleotide phosphohydrolase | H2O + NMN → Phosphate + N Ribosylnicotinamide C11H15N2O5 | cytosol | 3.1.3.5 | YP_004592185.1 or YP_004593028.1 | -
NP1: Nucleotide phosphatase | H+ + Nicotinate + Alpha-D-Ribose 1-phosphate → Phosphate + Nicotinate D-ribonucleoside | cytosol | 2.4.2.1 | - | -
NICRNS: Nicotinate D-ribonucleotide synthase (ATP) | ATP + Nicotinate D-ribonucleoside → ADP + H+ + Nicotinate D-ribonucleotide | cytosol | 2.7.1.173 | YP_004592185.1 or YP_004593028.1 | -

Genes: YP_004592185.1, YP_004593028.1